A KEGG organism pathway
Organism: Acinetobacter sp. 2019-01-05 (Prokaryotes > Bacteria > other Gammaproteobacteria > Acinetobacter)
Genes are placed on KEGG's reference pathway by orthology. The organism may not use every step.
Only part of this genome's gene assignments is listed here.

## Genes
* gspD (SC192_17090): general secretion pathway protein D [K02453]
* gspF (SC192_16565): general secretion pathway protein F [K02455]
* gspI (SC192_08465): general secretion pathway protein I [K02458]
* gspJ (SC192_08470): general secretion pathway protein J [K02459]
* gspK (SC192_08475): general secretion pathway protein K [K02460]
* gspL (SC192_06245): general secretion pathway protein L [K02461]
* secB (SC192_15735): preprotein translocase subunit SecB [K03071]
* secE (SC192_17040): preprotein translocase subunit SecE [K03073]
* secF (SC192_02740): preprotein translocase subunit SecF [K03074]
* secG (SC192_16765): preprotein translocase subunit SecG [K03075]
* secY (SC192_02200): preprotein translocase subunit SecY [K03076]
* ffh (SC192_14575): signal recognition particle subunit SRP54 [K03106; EC 3.6.5.4]
* ftsY (SC192_10720): fused signal recognition particle receptor [K03110]
* tatB (SC192_16050): sec-independent protein translocase protein TatB [K03117]
* tatC (SC192_16055): sec-independent protein translocase protein TatC [K03118]
* yajC (SC192_02750): preprotein translocase subunit YajC [K03210]
* yidC (SC192_18470): YidC/Oxa1 family membrane protein insertase [K03217]
* tssM (SC192_06975): type VI secretion system protein ImpL [K11891]
* icmH (SC192_07010): type VI secretion system protein ImpK [K11892]
* tssH (SC192_06995): type VI secretion system protein VasG [K11907]

This pathway is Bacterial secretion system - Acinetobacter sp. 2019-01-05.
KEGG pathway aczq03070
Class: Environmental Information Processing > Membrane transport
